AGORA2 Streptococcus pneumoniae SV35: Pentose and glucuronate interconversions
Organism: Streptococcus pneumoniae SV35
6 reactions and 4 genes.

- L-arabinitol + NADP+ ⇌ L-arabinose + H+ + NADPH in the cytosol. L-arabinitol:NADP oxidoreductase (EC 1.1.1.21), encoded by CGSSPSV35_RS11320.
- L-arabinose ⇌ L-Ribulose in the cytosol. L-arabinose isomerase (EC 5.3.1.4), no gene assigned.
- 2-Dehydro-3-deoxy-D-gluconate + ATP → 2-Dehydro-3-deoxy-D-gluconate 6-phosphate + ADP + H+ in the cytosol. 2-dehydro-3-deoxygluconokinase (EC 2.7.1.178, 2.7.1.45), encoded by CGSSPSV35_RS06015.
- L-Ribulose 5-phosphate ⇌ L-Xylulose 5-phosphate in the cytosol. L-ribulose-5-phosphate 3-epimerase (EC 5.1.3.22, 5.-.-.-), encoded by 497738.3.2020_38.peg.
- L-Ribulose 5-phosphate ⇌ D-xylulose 5-phosphate(2-) in the cytosol. L-ribulose-phosphate 4-epimerase (EC 5.1.3.4), encoded by CGSSPSV35_RS13245.
- aldehydo-D-xylose ⇌ D-xylulose in the cytosol. xylose isomerase (EC 5.3.1.5), no gene assigned.